504.11 (emmamglass/Bacterial_Pathogens_GENRE_Database): Pentose phosphate pathway
Organism: Kingella kingae
17 reactions and 19 genes.
The model file names no subsystems; reactions are grouped by the subsystem or pathway that their identifiers have in BiGG, VMH, KEGG or MetaCyc, so a group may be only a fragment of its pathway.
Identifiers like kki:KKKWG1_2044 are KEGG genes, often of other species, which seem to stand in for this genome's matching genes.

reaction | equation | compartment | EC | gene rule | PMID
2-Dehydro-3-Deoxy-D-Gluconate-6-Phosphate D-Glyceraldehyde-3-Phosphate-Lyase | 2-Keto-3-deoxy-6-phosphogluconate <=> Glyceraldehyde3-phosphate + Pyruvate | cytosol | 4.1.2.-, 4.1.2.14 | kki:KKKWG1_2044 | -
Transaldolase | Sedoheptulose7-phosphate + Glyceraldehyde3-phosphate <=> D-fructose-6-phosphate + D-Erythrose4-phosphate | cytosol | 2.2.1.2 | kki:KKKWG1_1464 | -
D-Fructose 6-phosphate:D-glyceraldehyde-3-phosphate glycolaldehyde transferase | D-Xylulose5-phosphate + D-Erythrose4-phosphate <=> 6-O-phosphonato-beta-D-fructofuranose + Glyceraldehyde3-phosphate | cytosol | 2.2.1.1 | kki:KKKWG1_1933 | -
Transketolase | D-Xylulose5-phosphate + alpha-D-Ribose 5-phosphate <=> Glyceraldehyde3-phosphate + Sedoheptulose7-phosphate | cytosol | 2.2.1.1 | kki:KKKWG1_1933 | -
2-Deoxy-D-Ribose-5-Phosphate Acetaldehyde-Lyase (D-Glyceraldehyde-3-Phosphate-Forming) | deoxyribose-5-phosphate <=> Acetaldehyde + Glyceraldehyde3-phosphate | cytosol | 4.1.2.4 | kki:KKKWG1_1390 or tid:Thein_0176 | -
ATP:(R)-glycerate 2-phosphotransferase | Glycerate + ATP <=> 2-Phospho-D-glycerate + ADP + H+ | cytosol | 2.7.1.-, 2.7.1.165, 2.7.1.31 | kki:KKKWG1_1375 or tni:TVNIR_3182 | -
5-phosphoribose pyrophosphorylase | ATP + ribose-5-phosphate <=> AMP + H+ + PRPP | cytosol | 2.7.6.1 | kki:KKKWG1_1834 | -
Phosphoglucomutase | Ribose 1-phosphate <=> alpha-D-Ribose 5-phosphate | cytosol | 5.4.2.2, 5.4.2.7 | salx:SALLE_v1c03860 | -
Gluconokinase | GLCN + ATP <=> ADP + H+ + 6-Phospho-D-gluconate | cytosol | 2.7.1.12 | kki:KKKWG1_2026 | -
Phosphogluconate Dehydrogenase (Decarboxylating) | 6-Phospho-D-gluconate + NADP <=> D-Ribulose5-phosphate + NADPH + CO2 | cytosol | 1.1.1.351, 1.1.1.44 | kki:KKKWG1_0277 | -
Erythrose-4-Phosphate Epimerase | D-Ribulose5-phosphate <=> D-Xylulose5-phosphate | cytosol | 5.1.3.1 | kki:KKKWG1_1294 | -
D-Xylulose 5-Phosphate D-Glyceraldehyde-3-Phosphate-Lyase (Adding Phosphate; Acetyl-Phosphate-Forming) | Phosphate + D-Xylulose5-phosphate => H2O + Glyceraldehyde3-phosphate + Acetylphosphate | cytosol | 4.1.2.22, 4.1.2.9 | kki:KKKWG1_0246 | -
5-phosphoribose isomerase | ribose-5-phosphate <=> D-Ribulose5-phosphate | cytosol | 5.3.1.6 | pcay:FRD00_24375 or kki:KKKWG1_0513 | -
6-Phospho-D-gluconate hydro-lyase(2-dehydro-3-deoxy-6-phospho-D-gluconate-forming) | 6-Phospho-D-gluconate => 2-Dehydro-3-deoxy-D-galactonate 6-phosphate + H2O | cytosol | 4.2.1.12 | kki:KKKWG1_2084 | -
6-Phosphogluconolactonase | 6-phospho-D-glucono-1-5-lactone + H2O <=> H+ + 6-Phospho-D-gluconate | cytosol | 3.1.1.31 | kki:KKKWG1_0874 | -
2-amino-2-deoxy-D-gluconate ammonia-lyase | Glucosaminate => 2-keto-3-deoxygluconate + NH3 | cytosol | 4.3.1.9 | kki:KKKWG1_1505 | -
6-phosphoglucose dehydrogenase | NADP + beta-D-Glucose 6-phosphate <=> NADPH + H+ + 6-phospho-D-glucono-1-5-lactone | cytosol | 1.1.1.49 | kki:KKKWG1_0872 | -